One subsystem of Path2Models BMID000000142287, a genome-scale metabolic model of Xanthomonas citri subsp. citri Aw12879: 4 reactions and 2 genes.
The model assigns no subsystems; reactions are grouped by the KEGG pathway of their KEGG reaction, so a group may be only a fragment of its pathway. Arrows are two-way because the pipeline did not curate directions.

1. protein N6-(octanoyl)lysine:sulfur sulfurtransferase, EC 2.8.1.8
   2 5'-deoxyadenosine + 2 L-methionine zwitterion + a [lipoyl-carrier protein] N6-lipoyl-L-lysine ⇌ 2 S-adenosyl-L-methionine + Protein N6-(octanoyl)lysine + 2 a sulfur acceptor  (intracellular)
   Genes: XCAW_03913

2. octanoyl-[acp]:protein N6-octanoyltransferase, EC 2.3.1.181
   apoprotein + octanoyl-[acyl-carrier protein] ⇌ Protein N6-(octanoyl)lysine + holo-[acyl-carrier protein]  (intracellular)
   Genes: XCAW_03914

3. lipoyl-[acp]:protein N6-lipoyltransferase, EC 2.3.1.181
   holo-[acyl-carrier protein] + a [lipoyl-carrier protein] N6-lipoyl-L-lysine ⇌ Lipoyl-[acp] + apoprotein  (intracellular)
   Genes: XCAW_03914

4. octanoyl-[acp]:sulfur sulfurtransferase, EC 2.8.1.8
   2 5'-deoxyadenosine + 2 L-methionine zwitterion + Lipoyl-[acp] ⇌ 2 S-adenosyl-L-methionine + 2 a sulfur acceptor + octanoyl-[acyl-carrier protein]  (intracellular)
   Genes: XCAW_03913

Genes: XCAW_03913, XCAW_03914

Subsystem: Lipoic acid metabolism